Transport in Eubacterium sp. CAG:251
Subsystem of 1262886.0 (lanl/friendlyNets), a genome-scale metabolic model of Eubacterium sp. CAG:251. It holds 84 reactions and 48 genes.
The model file names no subsystems; reactions are grouped by the subsystem or pathway that their identifiers have in BiGG, VMH, KEGG or MetaCyc, so a group may be only a fragment of its pathway.

reaction | equation | compartment | EC | gene rule | PMID
D-galactose transport via ABC system | Galactose [extracellular space] + H2O [cytosol] + ATP [cytosol] → Galactose [cytosol] + ADP [cytosol] + Phosphate [cytosol] + H+ [cytosol] | several | - | CDC32400.1 or CDC32399.1 or CDC32401.1 | -
Lead (Pb+2) ABC transporter | Pb [cytosol] + H2O [cytosol] + ATP [cytosol] → Pb [extracellular space] + ADP [cytosol] + Phosphate [cytosol] + H+ [cytosol] | several | - | CDC32905.1 or CDC32599.1 or CDC33679.1 | -
oligopeptide-transporting ATPase | L-alanylglycine [extracellular space] + H2O [cytosol] + ATP [cytosol] → L-alanylglycine [cytosol] + ADP [cytosol] + Phosphate [cytosol] + H+ [cytosol] | several | 3.6.3.23, 3.A.1.5.- | CDC33742.1 | -
Dipeptide transport via ABC system (ala-thr) | ala-L-Thr-L [extracellular space] + H2O [cytosol] + ATP [cytosol] → ala-L-Thr-L [cytosol] + ADP [cytosol] + Phosphate [cytosol] + H+ [cytosol] | several | 3.A.1.5.- | CDC33742.1 | -
Dipeptide transport via ABC system (ala-glu) | ala-L-glu-L [extracellular space] + H2O [cytosol] + ATP [cytosol] → ala-L-glu-L [cytosol] + ADP [cytosol] + Phosphate [cytosol] + H+ [cytosol] | several | 3.A.1.5.- | CDC33742.1 | -
salicin transport via PEP:Pyr PTS | Phosphoenolpyruvate [cytosol] + Salicin [extracellular space] ⇌ Salicin-6P [cytosol] + Pyruvate [cytosol] | several | - | CDC32374.1 | -
D-glucosamine transport via PEP:Pyr PTS | GLUM [extracellular space] + Phosphoenolpyruvate [cytosol] ⇌ D-Glucosamine phosphate [cytosol] + Pyruvate [cytosol] | several | - | CDC32374.1 | -
D-fructose transport via PEP:Pyr PTS | D-Fructose [extracellular space] + Phosphoenolpyruvate [cytosol] ⇌ D-fructose-1-phosphate [cytosol] + Pyruvate [cytosol] | several | - | CDC32376.1 or CDC32376.1 or CDC32374.1 or CDC32376.1 | -
mannitol transport via PEP:Pyr PTS | D-Mannitol [extracellular space] + Phosphoenolpyruvate [cytosol] ⇌ D-mannitol-1-phosphate [cytosol] + Pyruvate [cytosol] | several | - | CDC32374.1 | -
maltose transport via PEP:Pyr PTS | Maltose [extracellular space] + Phosphoenolpyruvate [cytosol] ⇌ maltose-6-phosphate [cytosol] + Pyruvate [cytosol] | several | - | CDC32374.1 | -
sucrose transport via PEP:Pyr PTS | Sucrose [extracellular space] + Phosphoenolpyruvate [cytosol] ⇌ 6-Phosphosucrose [cytosol] + Pyruvate [cytosol] | several | - | CDC32374.1 | -
Galactitol transport via PEP:Pyr PTS | Dulcose [extracellular space] + Phosphoenolpyruvate [cytosol] ⇌ Galactitol 1-phosphate [cytosol] + Pyruvate [cytosol] | several | - | CDC32374.1 | -
N-Acetyl-D-glucosamine transport via PEP:Pyr PTS | N-Acetyl-D-glucosamine [extracellular space] + Phosphoenolpyruvate [cytosol] ⇌ Pyruvate [cytosol] + N-Acetyl-D-glucosamine 6-phosphate [cytosol] | several | - | CDC32374.1 | -
arbutin transport via PEP:Pyr PTS | Ursin [extracellular space] + Phosphoenolpyruvate [cytosol] ⇌ Arbutin-6P [cytosol] + Pyruvate [cytosol] | several | - | CDC32374.1 | -
D-sorbitol transport via PEP:Pyr PTS (periplasm) | Sorbitol [extracellular space] + Phosphoenolpyruvate [cytosol] ⇌ Sorbitol 6-phosphate [cytosol] + Pyruvate [cytosol] | several | - | CDC32374.1 | -
D-mannose transport via PEP:Pyr PTS | D-Mannose [extracellular space] + Phosphoenolpyruvate [cytosol] ⇌ D-mannose-6-phosphate [cytosol] + Pyruvate [cytosol] | several | - | CDC32374.1 | -
D-glucose transport via PEP:Pyr PTS | D-Glucose [extracellular space] + Phosphoenolpyruvate [cytosol] ⇌ Pyruvate [cytosol] + D-glucose-6-phosphate [cytosol] | several | - | CDC32374.1 | -
trehalose transport via PEP:Pyr PTS | TRHL [extracellular space] + Phosphoenolpyruvate [cytosol] ⇌ Pyruvate [cytosol] + Trehalose 6-phosphate [cytosol] | several | - | CDC32374.1 | -
Na+/Proline-L symporter | L-Proline [extracellular space] + Na+ [extracellular space] ⇌ L-Proline [cytosol] + Na+ [cytosol] | several | - | CDC32486.1 | -
Cadmium-translocating P-type ATPase | Cd2+ [cytosol] + H2O [cytosol] + ATP [cytosol] → Cd2+ [extracellular space] + ADP [cytosol] + Phosphate [cytosol] + H+ [cytosol] | several | 3.6.3.3, 3.6.3.46, 3.A.3.-.- | CDC32905.1 or CDC32599.1 or CDC33679.1 | -
cadminum transport out via antiport | H+ [extracellular space] + K+ [extracellular space] + Cd2+ [cytosol] ⇌ H+ [cytosol] + K+ [cytosol] + Cd2+ [extracellular space] | several | - | CDC32703.1 | -
ATP phosphohydrolase (glycerol-3-phosphate-importing) | Glycerol-3-phosphate [extracellular space] + H2O [cytosol] + ATP [cytosol] → ADP [cytosol] + Phosphate [cytosol] + H+ [cytosol] + Glycerol-3-phosphate [cytosol] | several | 3.6.3.20, 7.6.2.j | CDC33289.1 | -
oligopeptide-transporting ATPase | Cys-Gly [extracellular space] + H2O [cytosol] + ATP [cytosol] → Cys-Gly [cytosol] + ADP [cytosol] + Phosphate [cytosol] + H+ [cytosol] | several | 3.6.3.23, 3.A.1.5.- | CDC33742.1 | -
Ammonia transport via diffusion | NH3 [extracellular space] ⇌ NH3 [cytosol] | several | - | CDC33365.1 | -
potassium irreversible transport via proton symporter | H+ [extracellular space] + K+ [extracellular space] ⇌ K+ [cytosol] + H+ [cytosol] | several | 2.A.37.-.- | CDC32516.1 or CDC32515.1 | -
oligopeptide-transporting ATPase | Gly-Met [extracellular space] + H2O [cytosol] + ATP [cytosol] → Gly-Met [cytosol] + ADP [cytosol] + Phosphate [cytosol] + H+ [cytosol] | several | 3.6.3.23, 3.A.1.5.- | CDC33742.1 | -
phosphate-transporting ATPase | Phosphate [extracellular space] + H2O [cytosol] + ATP [cytosol] → ADP [cytosol] + 2 Phosphate [cytosol] + H+ [cytosol] | several | 3.6.3.27, 3.A.1.7.-, 7.3.2.1 | CDC33493.1 or CDC33315.1 or CDC33314.1 or CDC32921.1 or CDC32337.1 or CDC32088.1 or CDC32089.1 or CDC32090.1 or CDC32087.1 | -
oligopeptide-transporting ATPase | ala-L-asp-L [extracellular space] + H2O [cytosol] + ATP [cytosol] → ala-L-asp-L [cytosol] + ADP [cytosol] + Phosphate [cytosol] + H+ [cytosol] | several | 3.6.3.23, 3.A.1.5.- | CDC33742.1 | -
melibiose transport in via symport | Melibiose [extracellular space] + H+ [extracellular space] ⇌ Melibiose [cytosol] + H+ [cytosol] | several | - | CDC32964.1 or CDC32620.1 or CDC32946.1 | -
Gly-Phe ABC transporters | Gly-Phe [extracellular space] + H2O [cytosol] + ATP [cytosol] → ADP [cytosol] + Phosphate [cytosol] + H+ [cytosol] + Gly-Phe [cytosol] | several | 3.A.1.5.- | CDC33742.1 | -
spermidine transport via ABC system | Spermidine [extracellular space] + H2O [cytosol] + ATP [cytosol] → Spermidine [cytosol] + ADP [cytosol] + Phosphate [cytosol] + H+ [cytosol] | several | 3.6.3.31 | CDC33713.1 or CDC33715.1 or CDC33714.1 | -
L-alanine transport in via proton symport | L-Alanine [extracellular space] + H+ [extracellular space] ⇌ L-Alanine [cytosol] + H+ [cytosol] | several | - | CDC33298.1 | -
Alanine-Sodium symporter | L-Alanine [extracellular space] + Na+ [extracellular space] ⇌ L-Alanine [cytosol] + Na+ [cytosol] | several | - | CDC33298.1 | -
Gly-Cys ABC transporters | Gly-Cys [extracellular space] + H2O [cytosol] + ATP [cytosol] → ADP [cytosol] + Phosphate [cytosol] + H+ [cytosol] + Gly-Cys [cytosol] | several | 3.A.1.5.- | CDC33742.1 | -
putrescine transport via ABC system | Putrescine [extracellular space] + H2O [cytosol] + ATP [cytosol] → ADP [cytosol] + Phosphate [cytosol] + H+ [cytosol] + Putrescine [cytosol] | several | 3.6.3.31 | CDC33713.1 or CDC33715.1 or CDC33714.1 | -
oligopeptide-transporting ATPase | Gly-Gln [extracellular space] + H2O [cytosol] + ATP [cytosol] → ADP [cytosol] + Phosphate [cytosol] + H+ [cytosol] + Gly-Gln [cytosol] | several | 3.6.3.23, 3.A.1.5.- | CDC33742.1 | -
riboflavin transport in via proton symport | Riboflavin [extracellular space] + H+ [extracellular space] ⇌ H+ [cytosol] + Riboflavin [cytosol] | several | - | CDC32702.1 | -
D-alanine transport via proton symport | D-Alanine [extracellular space] + H+ [extracellular space] ⇌ H+ [cytosol] + D-Alanine [cytosol] | several | 2.A.3.1.- | CDC33298.1 | -
iron (II) transport via diffusion (extracellular to periplasm) | Fe2+ [cytosol] ⇌ Fe2+ [extracellular space] | several | - | CDC32942.1 or CDC33356.1 or CDC33644.1 | -
Maltose-ABC transport | H2O [cytosol] + ATP [cytosol] + Maltose [extracellular space] → ADP [cytosol] + Phosphate [cytosol] + H+ [cytosol] + Maltose [cytosol] | several | 3.6.3.18, 3.6.3.19, 3.A.1.1.- | CDC33291.1 or CDC33290.1 | -
ZN2t4 | Zn2+ [cytosol] + H+ [extracellular space] + K+ [extracellular space] ⇌ Zn2+ [extracellular space] + H+ [cytosol] + K+ [cytosol] | several | - | CDC32703.1 | -
formate transport in via proton symport | Formate [extracellular space] + H+ [extracellular space] ⇌ Formate [cytosol] + H+ [cytosol] | several | - | CDC32871.1 | -
Gly-Try ABC transporters | Gly-Tyr [extracellular space] + H2O [cytosol] + ATP [cytosol] → ADP [cytosol] + Phosphate [cytosol] + H+ [cytosol] + Gly-Tyr [cytosol] | several | 3.A.1.5.- | CDC33742.1 | -
cobalt (Co+2) transport via diffusion (extracellular to periplasm) | Co2+ [cytosol] ⇌ Co2+ [extracellular space] | several | - | CDC32409.1 or CDC33639.1 | -
Nitrate reductase (Ubiquinol-8) (periplasm) | Nitrate [cytosol] + 2 H+ [cytosol] + Ubiquinol-8 [cytosol] → H2O [cytosol] + 2 H+ [extracellular space] + Nitrite [cytosol] + Ubiquinone-8 [cytosol] | several | 1.7.99.4 | CDC32616.1 | -
Nitrate reductase cytochrome-c type (2 protons translocated) | Cytochrome-C-red [cytosol] + 3 H+ [extracellular space] + Nitrate [cytosol] ⇌ Cytochrome-C-ox [cytosol] + H2O [cytosol] + Nitrite [cytosol] | several | - | CDC32616.1 | -
Mercury (Hg+2) ABC transporter (periplasm) | Hg2+ [cytosol] + H2O [cytosol] + ATP [cytosol] → Hg2+ [extracellular space] + ADP [cytosol] + Phosphate [cytosol] + H+ [cytosol] | several | - | CDC32905.1 or CDC32599.1 or CDC33679.1 | -
oligopeptide-transporting ATPase | Ala-Leu [extracellular space] + H2O [cytosol] + ATP [cytosol] → ADP [cytosol] + Phosphate [cytosol] + H+ [cytosol] + Ala-Leu [cytosol] | several | 3.6.3.23, 3.A.1.5.- | CDC33742.1 | -
oligopeptide-transporting ATPase | gly-asp-L [extracellular space] + H2O [cytosol] + ATP [cytosol] → ADP [cytosol] + Phosphate [cytosol] + H+ [cytosol] + gly-asp-L [cytosol] | several | 3.6.3.23 | CDC33742.1 | -
phosphate transport in/out via three Na+ symporter | Phosphate [extracellular space] + 3 Na+ [extracellular space] ⇌ Phosphate [cytosol] + 3 Na+ [cytosol] | several | 2.A.58.-.- | CDC32075.1 | -
Dipeptide transport via ABC system (gly-pro-L) | gly-pro-L [extracellular space] + H2O [cytosol] + ATP [cytosol] → ADP [cytosol] + Phosphate [cytosol] + H+ [cytosol] + gly-pro-L [cytosol] | several | 3.A.1.5.- | CDC33742.1 | -
Gly-Leu ABC transporters | Gly-Leu [extracellular space] + H2O [cytosol] + ATP [cytosol] → ADP [cytosol] + Phosphate [cytosol] + H+ [cytosol] + Gly-Leu [cytosol] | several | 3.A.1.5.- | CDC33742.1 | -
Biotin ABC transporter | BIOT [extracellular space] + H2O [cytosol] + ATP [cytosol] → ADP [cytosol] + Phosphate [cytosol] + H+ [cytosol] + BIOT [cytosol] | several | - | CDC32068.1 | -
Dipeptide transport via ABC system (gly-glu) | gly-glu-L [extracellular space] + H2O [cytosol] + ATP [cytosol] → ADP [cytosol] + Phosphate [cytosol] + H+ [cytosol] + gly-glu-L [cytosol] | several | - | CDC33742.1 | -
oligopeptide-transporting ATPase | Ala-Gln [extracellular space] + H2O [cytosol] + ATP [cytosol] → ADP [cytosol] + Phosphate [cytosol] + H+ [cytosol] + Ala-Gln [cytosol] | several | 3.6.3.23, 3.A.1.5.- | CDC33742.1 | -
Uracil permease | Uracil [extracellular space] + H+ [extracellular space] ⇌ H+ [cytosol] + Uracil [cytosol] | several | 2.A.40.-.- | CDC33677.1 | -
Dipeptide transport via ABC system (met-ala) | met-L-ala-L [extracellular space] + H2O [cytosol] + ATP [cytosol] → ADP [cytosol] + Phosphate [cytosol] + H+ [cytosol] + met-L-ala-L [cytosol] | several | 3.A.1.5.- | CDC33742.1 | -
Dipeptide transport via ABC system (gly-asn) | gly-asn-L [extracellular space] + H2O [cytosol] + ATP [cytosol] → gly-asn-L [cytosol] + ADP [cytosol] + Phosphate [cytosol] + H+ [cytosol] | several | 3.A.1.5.- | CDC33742.1 | -
oligopeptide-transporting ATPase | Ala-His [extracellular space] + H2O [cytosol] + ATP [cytosol] → ADP [cytosol] + Phosphate [cytosol] + H+ [cytosol] + Ala-His [cytosol] | several | 3.6.3.23, 3.A.1.5.- | CDC33742.1 | -
thiamine transport via ABC system | Thiamin [extracellular space] + H2O [cytosol] + ATP [cytosol] → ADP [cytosol] + Phosphate [cytosol] + H+ [cytosol] + Thiamin [cytosol] | several | 7.6.2.p | CDC32540.1 or CDC32538.1 or CDC32539.1 | -
Chloride/proton antiport | 2 Cl- [extracellular space] + H+ [cytosol] ⇌ 2 Cl- [cytosol] + H+ [extracellular space] | several | - | CDC33465.1 | -
H2Ot5 | H2O [cytosol] → H2O [extracellular space] | several | - | - | -
ATP phosphohydrolase (ferric-ion-transporting) | fe3 [extracellular space] + H2O [cytosol] + ATP [cytosol] → fe3 [cytosol] + ADP [cytosol] + Phosphate [cytosol] + H+ [cytosol] | several | 3.6.3.30, 7.2.2.e | - | -
O2 transport via diffusion | O2 [extracellular space] ⇌ O2 [cytosol] | several | - | - | -
CO2 transporter via diffusion | CO2 [extracellular space] ⇌ CO2 [cytosol] | several | - | - | -
ADNt2r | H+ [extracellular space] + Adenosine [extracellular space] → H+ [cytosol] + Adenosine [cytosol] | several | - | - | -
CoA transporter | CoA [extracellular space] → CoA [cytosol] | several | - | - | -
calcium transport in/out via proton antiporter | Ca2+ [extracellular space] + H+ [cytosol] → Ca2+ [cytosol] + H+ [extracellular space] | several | 2.A.19.-.- | - | -
Transport of 7,8-diaminononanoate, extracellular | 7-8-Diaminononanoate [cytosol] + H+ [cytosol] → H+ [extracellular space] + 7-8-Diaminononanoate [extracellular space] | several | - | - | -
Heme transport via ABC system | H2O [cytosol] + ATP [cytosol] + Heme [extracellular space] → ADP [cytosol] + Phosphate [cytosol] + Heme [cytosol] + H+ [cytosol] | several | - | - | -
L-lysine transport in via proton symport (periplasm) | L-Lysine [extracellular space] + H+ [extracellular space] → L-Lysine [cytosol] + H+ [cytosol] | several | - | - | -
manganese transport in via proton symport | Mn2+ [extracellular space] + H+ [extracellular space] → Mn2+ [cytosol] + H+ [cytosol] | several | 2.A.55.-.- | - | -
Transport of 8-amino-7-oxononanoate, extracellular | H+ [extracellular space] + 8-Amino-7-oxononanoate [extracellular space] → H+ [cytosol] + 8-Amino-7-oxononanoate [cytosol] | several | - | - | -
folate transport via proton simport | H+ [extracellular space] + Folate [extracellular space] → H+ [cytosol] + Folate [cytosol] | several | - | - | -
1,2 diacylglycerol transport via flipping (periplasm to cytoplasm, n-C18:0) | 1,2-Diacyl-sn-glycerol dioctadecanoyl [extracellular space] → 1,2-Diacyl-sn-glycerol dioctadecanoyl [cytosol] | several | - | - | -
Reduced glutathione via ABC system (periplasm) | H2O [cytosol] + ATP [cytosol] + GSH [extracellular space] → ADP [cytosol] + Phosphate [cytosol] + GSH [cytosol] + H+ [cytosol] | several | 7.4.2.i | - | -
TRANS-RXNBWI-115525 | H+ [cytosol] + fe3 [extracellular space] → H+ [extracellular space] + fe3 [cytosol] | several | - | - | -
Copper transport via ABC system | Cu2+ [extracellular space] + H2O [cytosol] + ATP [cytosol] → Cu2+ [cytosol] + ADP [cytosol] + Phosphate [cytosol] + H+ [cytosol] | several | - | CDC32905.1 or CDC32599.1 or CDC33679.1 | -
Copper-transporting ATPase | H2O [cytosol] + ATP [cytosol] + Cu2+ [cytosol] → ADP [cytosol] + Phosphate [cytosol] + Cu2+ [extracellular space] + H+ [cytosol] | several | 3.6.3.-, 3.6.3.4, 3.A.3.-.- | CDC32905.1 or CDC32599.1 or CDC33679.1 | -
magnesium transport in/out via permease (no H+) | Mg [cytosol] ⇌ Mg [extracellular space] | several | 1.A.35.-.- | CDC32409.1 or CDC33639.1 | -
Mg2+-importing ATPase | H2O [cytosol] + ATP [cytosol] + Mg [extracellular space] → ADP [cytosol] + Phosphate [cytosol] + H+ [cytosol] + Mg [cytosol] | several | 3.6.3.2, 7.2.2.m | - | -
magnesium (Mg+2) transport in/out via proton antiport (periplasm) | 2 H+ [cytosol] + Mg [extracellular space] → 2 H+ [extracellular space] + Mg [cytosol] | several | - | - | -
cytochrome-aa oxidase (2 protons translocated) | cytochrome-aa-red [cytosol] + 0.5 O2 [cytosol] + 4 H+ [cytosol] → cytochrome-aa-ox [cytosol] + H2O [cytosol] + 2 H+ [extracellular space] | several | - | - | -
cytochrome-aa reductase (menaquinol: 2 protons) | Menaquinol 8 [cytosol] + cytochrome-aa-ox [cytosol] → 2 H+ [extracellular space] + Menaquinone 8 [cytosol] + cytochrome-aa-red [cytosol] | several | - | - | -

Genes: CDC32400.1, CDC32399.1, CDC32401.1, CDC32905.1, CDC32599.1, CDC33679.1, CDC33742.1, CDC32374.1, CDC32486.1, CDC32376.1, CDC33289.1, CDC33365.1, CDC32516.1, CDC32515.1, CDC33493.1, CDC33315.1, CDC33314.1, CDC32921.1, CDC32337.1, CDC32088.1, CDC32089.1, CDC32090.1, CDC32087.1, CDC32964.1, CDC32620.1, CDC32946.1, CDC33713.1, CDC33715.1, CDC33714.1, CDC33298.1, CDC32702.1, CDC32942.1, CDC33356.1, CDC33644.1, CDC33291.1, CDC33290.1, CDC32703.1, CDC32871.1, CDC32409.1, CDC33639.1, CDC32616.1, CDC32075.1, CDC32068.1, CDC33677.1, CDC32540.1, CDC32538.1, CDC32539.1, CDC33465.1